Lysine degradation in Niastella koreensis
Subsystem of 354356.0 (lanl/friendlyNets), a genome-scale metabolic model of Niastella koreensis. It holds 3 reactions and 2 genes.
The model file names no subsystems; reactions are grouped by the subsystem or pathway that their identifiers have in BiGG, VMH, KEGG or MetaCyc, so a group may be only a fragment of its pathway.

reaction | equation | compartment | EC | gene rule | PMID
L-lysine,NADPH:oxygen oxidoreductase (6-hydroxylating) | L-Lysine + NADPH + O2 -> N6-Hydroxy-L-lysine + H2O + NADP | cytosol | 1.14.13.59 | WP_014219017.1 | -
Acetyl-CoA:N6-hydroxy-L-lysine 6-acetyltransferase | Acetyl-CoA + N6-Hydroxy-L-lysine -> N6-Acetyl-N6-hydroxylysine + CoA | cytosol | 2.3.1.102 | WP_014219016.1 | -
6-Amino-2-oxohexanoate cyclation | 2-Oxo-6-aminocaproate -> delta1-Piperideine-2-carboxylate + H2O + H+ | cytosol | - | - | -